A KEGG organism pathway
Organism: Clostridium carboxidivorans (Prokaryotes > Bacteria > Clostridia > Clostridium)
Derived from the reference map by orthology, which does not show that the pathway is active here.

Reactions:
* 2-Hydroxymuconate <=> gamma-Oxalocrotonate (R03966, EC 5.3.2.6). Catalysed by 4-oxalocrotonate tautomerase: Ccar_14010.
* Acetaldehyde => Acetyl-CoA. Acetaldehyde + CoA + NAD+ <=> Acetyl-CoA + NADH + H+ (R00228, EC 1.2.1.10). Catalysed by acetaldehyde dehydrogenase / alcohol dehydrogenase: Ccar_07995, Ccar_08000.
* 2-Hydroxy-5-methyl-cis,cis-muconate <=> 2-Oxo-5-methyl-cis-muconate (R05389, EC 5.3.2.6). Catalysed by 4-oxalocrotonate tautomerase: Ccar_14010.
* 4-Methylbenzyl alcohol => p-Tolualdehyde. 4-Methylbenzyl alcohol + NAD+ <=> p-Tolualdehyde + NADH + H+ (R05282, EC 1.1.1.90). Catalysed by aryl-alcohol dehydrogenase: Ccar_24000.
* 2-Methylbenzyl alcohol => 2-Methylbenzaldehyde. 2-Methylbenzyl alcohol + NAD+ <=> 2-Methylbenzaldehyde + NADH + H+ (R05348, EC 1.1.1.90). Catalysed by aryl-alcohol dehydrogenase: Ccar_24000.
* 3-Methylbenzyl alcohol => 3-Methylbenzaldehyde. 3-Methylbenzyl alcohol + NAD+ <=> 3-Methylbenzaldehyde + NADH + H+ (R05347, EC 1.1.1.90). Catalysed by aryl-alcohol dehydrogenase: Ccar_24000.
* Benzyl alcohol => Benzaldehyde. Benzyl alcohol + NAD+ <=> Benzaldehyde + NADH + H+ (R01763, EC 1.1.1.90). Catalysed by aryl-alcohol dehydrogenase: Ccar_24000.
* 2-Carboxy-2,5-dihydro-5-oxofuran-2-acetate => 2-Oxo-2,3-dihydrofuran-5-acetate. 2-Carboxy-2,5-dihydro-5-oxofuran-2-acetate <=> 2-Oxo-2,3-dihydrofuran-5-acetate + CO2 (R03470, EC 4.1.1.44). Catalysed by 4-carboxymuconolactone decarboxylase: Ccar_06810, Ccar_12380.
* Phenol => 4-Hydroxybenzoate. 4-Hydroxybenzoate <=> Phenol + CO2 (R01238, EC 4.1.1.61). Catalysed by flavin prenyltransferase: Ccar_07980.
* 1-Hydroxymethylnaphthalene => 1-Naphthaldehyde. 1-Hydroxymethylnaphthalene + NAD+ <=> 1-Naphthaldehyde + NADH + H+ (R06917, EC 1.1.1.1). Catalysed by acetaldehyde dehydrogenase / alcohol dehydrogenase: Ccar_07995, Ccar_08000.
* (2-Naphthyl)methanol => 2-Naphthaldehyde. (2-Naphthyl)methanol + NAD+ <=> 2-Naphthaldehyde + NADH + H+ (R06927, EC 1.1.1.1). Catalysed by acetaldehyde dehydrogenase / alcohol dehydrogenase: Ccar_07995, Ccar_08000.

This pathway is Degradation of aromatic compounds - Clostridium carboxidivorans.
KEGG pathway cck01220
Class: Pathway map

Microorganisms are known to be capable of degrading diverse chemical substances including man-made chemicals in the environment that are mostly aromatic compounds. This diagram illustrates combination patterns of reaction modules for biodegradation of aromatic compounds, consisting of three main types of ring dihydroxylation modules, followed by meta- or ortho-cleavage modules, together with an optional preprocessing module for converting methyl group to carboxyl group on the aromatic ring.
